Biosynthesis of secondary metabolites - Halarcobacter ebronensis (part 2 of 2)
KEGG pathway hebr01110
Organism: Halarcobacter ebronensis (Prokaryotes > Bacteria > Campylobacterota > Halarcobacter)
Derived from the reference map by orthology, which does not show that the pathway is active here.

## Further reactions
  Acetyl-CoA <=> Malonyl-CoA. ATP + Acetyl-CoA + HCO3- <=> ADP + Orthophosphate + Malonyl-CoA (R00742, EC 6.4.1.2). Catalysed by acetyl-CoA carboxylase, biotin carboxylase subunit: accC (AEBR_0156); acetyl-CoA carboxylase carboxyl transferase subunit alpha: accA (AEBR_0442); acetyl-CoA carboxylase carboxyl transferase subunit beta: accD (AEBR_0641); acetyl-CoA carboxylase biotin carboxyl carrier protein: accB (AEBR_0155).
  Acetate <=> Acetyl-CoA. ATP + Acetate + CoA <=> AMP + Diphosphate + Acetyl-CoA (R00235, EC 6.2.1.1). Catalysed by acetyl-CoA synthetase: AEBR_1425.
  Acetaldehyde <=> Acetate. Acetaldehyde + NADP+ + H2O <=> Acetate + NADPH + H+ (R00711, EC 1.2.1.-). Catalysed by aldehyde dehydrogenase: aldB (AEBR_2670).
  Malonyl-CoA <=> Dodecanoyl-[acyl-carrier protein]. Malonyl-CoA + Acetyl-CoA <=> Dodecanoyl-[acyl-carrier protein] (R11671). Catalysed by 3-oxoacyl-[acyl-carrier protein] reductase: fabG (AEBR_0445), AEBR_3061; enoyl-[acyl-carrier protein] reductase I: fabI (AEBR_0368); [acyl-carrier-protein] S-malonyltransferase: fabD.
  L-Aspartate <=> Oxaloacetate. L-Aspartate + 2-Oxoglutarate <=> Oxaloacetate + L-Glutamate (R00355, EC 2.6.1.1). Catalysed by aspartate aminotransferase: aspB.
  Oxaloacetate <=> Phosphoenolpyruvate. ATP + Oxaloacetate <=> ADP + Phosphoenolpyruvate + CO2 (R00341, EC 4.1.1.49). Catalysed by phosphoenolpyruvate carboxykinase (ATP): pckA (AEBR_1531).
  Pyruvate <=> Phosphoenolpyruvate. ATP + Pyruvate <=> ADP + Phosphoenolpyruvate (R00200, EC 2.7.1.40). Catalysed by pyruvate kinase: pykF (AEBR_2659).
  Pyruvate <=> Acetyl-CoA. Pyruvate + CoA + NAD+ <=> Acetyl-CoA + CO2 + NADH + H+ (R00209, EC 1.2.1.104). Catalysed by pyruvate dehydrogenase E1 component: aceE (AEBR_1430); dihydrolipoyl dehydrogenase: lpdA, gcvL; pyruvate dehydrogenase E2 component (dihydrolipoyllysine-residue acetyltransferase): aceF (AEBR_1431).
  Pyruvate <=> Acetyl-CoA. 2 Reduced ferredoxin + Acetyl-CoA + CO2 + 2 H+ <=> 2 Oxidized ferredoxin + Pyruvate + CoA (R01196, EC 1.2.7.1, 1.2.7.11). Catalysed by pyruvate ferredoxin oxidoreductase alpha subunit: porA (AEBR_0277); pyruvate ferredoxin oxidoreductase beta subunit: porB (AEBR_0276); pyruvate ferredoxin oxidoreductase delta subunit: porD (AEBR_0278); pyruvate ferredoxin oxidoreductase gamma subunit: porG (AEBR_0279); 2-oxoglutarate/2-oxoacid ferredoxin oxidoreductase subunit alpha: oorA (AEBR_1988); 2-oxoglutarate/2-oxoacid ferredoxin oxidoreductase subunit beta: oorB (AEBR_1989); pyruvate-ferredoxin/flavodoxin oxidoreductase: por (AEBR_0280).
  4-Coumarate <=> 4-Hydroxystyrene. 4-Coumarate <=> 4-Hydroxystyrene + CO2 (R02952, EC 4.1.1.102). Catalysed by flavin prenyltransferase: ubiX.
  L-Tyrosine <=> 3-(4-Hydroxyphenyl)pyruvate. L-Tyrosine + 2-Oxoglutarate <=> 3-(4-Hydroxyphenyl)pyruvate + L-Glutamate (R00734, EC 2.6.1.1, 2.6.1.9). Catalysed by aspartate aminotransferase: aspB; histidinol-phosphate aminotransferase: hisC, AEBR_2818.
  Dimethylallyl diphosphate <=> tRNA containing 6-isopentenyladenosine. Dimethylallyl diphosphate + tRNA adenine <=> Diphosphate + tRNA containing 6-isopentenyladenosine (R01122, EC 2.5.1.75). Catalysed by tRNA dimethylallyltransferase: miaA (AEBR_0203).
  Dimethylallyl diphosphate <=> 1-Hydroxy-2-methyl-2-butenyl 4-diphosphate. Dimethylallyl diphosphate + 2 Oxidized ferredoxin + H2O <=> 1-Hydroxy-2-methyl-2-butenyl 4-diphosphate + 2 Reduced ferredoxin + 2 H+ (R08210, EC 1.17.7.4). Catalysed by 4-hydroxy-3-methylbut-2-en-1-yl diphosphate reductase: ispH.
  Chorismate <=> 3-[(1-Carboxyvinyl)oxy]benzoate. Chorismate <=> 3-[(1-Carboxyvinyl)oxy]benzoate + H2O (R10666, EC 4.2.1.151). Catalysed by chorismate dehydratase: mqnA2 (AEBR_2543).
  3-[(1-Carboxyvinyl)oxy]benzoate <=> 6-Amino-6-deoxyfutalosine. S-Adenosyl-L-methionine + 3-[(1-Carboxyvinyl)oxy]benzoate + H2O <=> 6-Amino-6-deoxyfutalosine + L-Methionine + HCO3- (R10667, EC 2.5.1.120). Catalysed by aminodeoxyfutalosine synthase: AEBR_2684.
  6-Amino-6-deoxyfutalosine <=> Dehypoxanthine futalosine. 6-Amino-6-deoxyfutalosine + H2O <=> Dehypoxanthine futalosine + Adenine (R10668, EC 3.2.2.30). Catalysed by adenosylhomocysteine/aminodeoxyfutalosine nucleosidase: pfs (AEBR_2219).
  Dehypoxanthine futalosine <=> Cyclic dehypoxanthine futalosine. Dehypoxanthine futalosine + S-Adenosyl-L-methionine <=> Cyclic dehypoxanthine futalosine + 5'-Deoxyadenosine + L-Methionine (R08588, EC 1.21.98.1). Catalysed by cyclic dehypoxanthinyl futalosine synthase: mqnC (AEBR_1546).
  Cyclic dehypoxanthine futalosine <=> 1,4-Dihydroxy-6-naphthoate. Cyclic dehypoxanthine futalosine <=> 1,4-Dihydroxy-6-naphthoate + Glycerone (R08589, EC 4.1.99.29). Catalysed by 5,8-dihydroxy-2-naphthoate synthase: mqnD (AEBR_2886).
  6-Amino-6-deoxyfutalosine <=> Futalosine. 6-Amino-6-deoxyfutalosine + H2O <=> Futalosine + Ammonia (R10695, EC 3.5.4.40). Catalysed by aminodeoxyfutalosine deaminase: AEBR_0676.
  2-Oxoglutarate <=> Succinyl-CoA. 2 Reduced ferredoxin + Succinyl-CoA + CO2 + 2 H+ <=> 2 Oxidized ferredoxin + 2-Oxoglutarate + CoA (R01197, EC 1.2.7.11, 1.2.7.3). Catalysed by 2-oxoglutarate/2-oxoacid ferredoxin oxidoreductase subunit alpha: oorA; 2-oxoglutarate/2-oxoacid ferredoxin oxidoreductase subunit beta: oorB; 2-oxoglutarate ferredoxin oxidoreductase subunit delta: oorD (AEBR_1987); 2-oxoglutarate ferredoxin oxidoreductase subunit gamma: oorC (AEBR_1990).
  2-Oxoglutarate <=> Succinyl-CoA. 2-Oxoglutarate + CoA + NAD+ <=> Succinyl-CoA + CO2 + NADH + H+ (R08549, EC 1.2.1.105). Catalysed by dihydrolipoyl dehydrogenase: lpdA, gcvL.
  L-Glutamate <=> 2-Oxoglutarate. 2 L-Glutamate + NADP+ <=> L-Glutamine + 2-Oxoglutarate + NADPH + H+ (R00114, EC 1.4.1.13). Catalysed by glutamate synthase (NADPH) large chain: gltB (AEBR_2095); glutamate synthase (NADPH) small chain: gltD (AEBR_2094).
  L-Glutamate <=> L-Glutamyl 5-phosphate. ATP + L-Glutamate <=> ADP + L-Glutamyl 5-phosphate (R00239, EC 2.7.2.11). Catalysed by glutamate 5-kinase: proB (AEBR_2247).
  L-Glutamate <=> N-Acetyl-L-glutamate. Acetyl-CoA + L-Glutamate <=> CoA + N-Acetyl-L-glutamate (R00259, EC 2.3.1.1). Catalysed by amino-acid N-acetyltransferase: AEBR_1795; glutamate N-acetyltransferase / amino-acid N-acetyltransferase: argJ (AEBR_2067).
  N-Acetyl-L-glutamate <=> N-Acetyl-L-glutamate 5-phosphate. ATP + N-Acetyl-L-glutamate <=> ADP + N-Acetyl-L-glutamate 5-phosphate (R02649, EC 2.7.2.8). Catalysed by acetylglutamate kinase: argB (AEBR_0457).
  L-Glutamate + L-Aspartate 4-semialdehyde <=> 2-Oxoglutarate + L-2,4-Diaminobutanoate (R06977, EC 2.6.1.76). Catalysed by diaminobutyrate-2-oxoglutarate transaminase: ectB (AEBR_1826).
  Uroporphyrinogen I <=> Coproporphyrinogen I. Uroporphyrinogen I <=> Coproporphyrinogen I + 4 CO2 (R04972, EC 4.1.1.37). Catalysed by uroporphyrinogen decarboxylase: hemE.
  Heme <=> Biliverdin-IX-delta. Heme + 3 Reduced acceptor + 3 Oxygen <=> Biliverdin-IX-delta + CO + Fe2+ + 3 Acceptor + 3 H2O (R11816, EC 1.14.99.58). Catalysed by heme oxygenase (biliverdin-IX-beta and delta-forming): AEBR_1822, AEBR_2361.
  3-Phospho-D-glycerate <=> 3-Phospho-D-glyceroyl phosphate. ATP + 3-Phospho-D-glycerate <=> ADP + 3-Phospho-D-glyceroyl phosphate (R01512, EC 2.7.2.3). Catalysed by phosphoglycerate kinase: pgk (AEBR_0366).
  3-Phospho-D-glycerate <=> 3-Phosphonooxypyruvate. 3-Phospho-D-glycerate + NAD+ <=> 3-Phosphonooxypyruvate + NADH + H+ (R01513, EC 1.1.1.95). Catalysed by D-3-phosphoglycerate dehydrogenase / 2-oxoglutarate reductase: serA (AEBR_0435), AEBR_1228.
  L-Serine <=> Pyruvate. L-Serine <=> Pyruvate + Ammonia (R00220, EC 4.3.1.19). Catalysed by threonine dehydratase: ilvA (AEBR_0462).
  L-Serine <=> O-Phospho-L-serine. O-Phospho-L-serine + H2O <=> L-Serine + Orthophosphate (R00582, EC 3.1.3.3). Catalysed by phosphoserine phosphatase: serB (AEBR_2722).
  L-Cystathionine <=> L-Homocysteine. L-Cystathionine + H2O <=> L-Homocysteine + Ammonia + Pyruvate (R01286, EC 4.4.1.13). Catalysed by cysteine-S-conjugate beta-lyase: metC (AEBR_0835); cysteine-S-conjugate beta-lyase: AEBR_2560.
  L-Homocysteine <=> L-Methionine. 5-Methyltetrahydrofolate + L-Homocysteine <=> Tetrahydrofolate + L-Methionine (R00946, EC 2.1.1.13). Catalysed by 5-methyltetrahydrofolate--homocysteine methyltransferase: metH (AEBR_0268).
  2-(2'-Methylthio)ethylmalic acid <=> 3-(2'-Methylthio)ethylmalic acid (R08620, EC 4.2.1.170). Catalysed by 3-isopropylmalate/(R)-2-methylmalate dehydratase large subunit: leuC.
  2-Oxo-5-methylthiopentanoic acid <=> Homomethionine. 2-Oxo-5-methylthiopentanoic acid + L-Amino acid <=> Homomethionine + 2-Oxo acid (R08622, EC 2.6.1.-). Catalysed by branched-chain amino acid aminotransferase: ilvE.
  L-Homocysteine <=> L-Methionine. 5-Methyltetrahydropteroyltri-L-glutamate + L-Homocysteine <=> Tetrahydropteroyltri-L-glutamate + L-Methionine (R04405, EC 2.1.1.14). Catalysed by 5-methyltetrahydropteroyltriglutamate--homocysteine methyltransferase: metE (AEBR_0463).
  L-Homocysteine <=> L-Methionine. S-Methyl-L-methionine + L-Homocysteine <=> 2 L-Methionine (R11063, EC 2.1.1.10). Catalysed by homocysteine S-methyltransferase: mmuM (AEBR_2926).
  D-Glycerate <=> 2-Phospho-D-glycerate. D-Glycerate + ATP <=> 2-Phospho-D-glycerate + ADP (R08572, EC 2.7.1.165). Catalysed by glycerate 2-kinase: AEBR_2396.
  2-Phospho-D-glycerate <=> Phosphoenolpyruvate. 2-Phospho-D-glycerate <=> Phosphoenolpyruvate + H2O (R00658, EC 4.2.1.11). Catalysed by enolase 1/2/3: eno (AEBR_2878).
  2-Phospho-D-glycerate <=> 3-Phospho-D-glycerate (R01518, EC 5.4.2.12). Catalysed by 2,3-bisphosphoglycerate-independent phosphoglycerate mutase: pgm (AEBR_2535).
  Ammonia <=> L-Glutamine. L-Glutamine + H2O <=> L-Glutamate + Ammonia (R00256, EC 3.5.1.2, 6.3.5.5). Catalysed by carbamoyl-phosphate synthase large subunit: carB; carbamoyl-phosphate synthase small subunit: carA; phosphoribosylformylglycinamidine synthase subunit PurQ / glutaminase: purQ (AEBR_0357).
  L-Proline <=> (S)-1-Pyrroline-5-carboxylate. L-Proline + NAD+ <=> (S)-1-Pyrroline-5-carboxylate + NADH + H+ (R01248, EC 1.5.1.2). Catalysed by pyrroline-5-carboxylate reductase: proC (AEBR_0762).
  L-Proline <=> (S)-1-Pyrroline-5-carboxylate. L-Proline + NADP+ <=> (S)-1-Pyrroline-5-carboxylate + NADPH + H+ (R01251, EC 1.5.1.2). Catalysed by pyrroline-5-carboxylate reductase: proC.
  L-Proline <=> (S)-1-Pyrroline-5-carboxylate. L-Proline + Quinone <=> (S)-1-Pyrroline-5-carboxylate + Hydroquinone (R01253, EC 1.5.5.2). Catalysed by RHH-type transcriptional regulator, proline utilization regulon repressor / proline dehydrogenase / delta 1-pyrroline-5-carboxylate dehydrogenase: putA (AEBR_2158).
  CDP-diacylglycerol <=> Phosphatidylserine. CDP-diacylglycerol + L-Serine <=> CMP + Phosphatidylserine (R01800, EC 2.7.8.8). Catalysed by CDP-diacylglycerol---serine O-phosphatidyltransferase: pssA (AEBR_1610).
  Phosphatidylserine <=> Phosphatidylethanolamine. Phosphatidylserine <=> Phosphatidylethanolamine + CO2 (R02055, EC 4.1.1.65). Catalysed by phosphatidylserine decarboxylase: AEBR_0648, psd (AEBR_2825), AEBR_2907.
  Phosphatidate <=> CDP-diacylglycerol. CTP + Phosphatidate <=> Diphosphate + CDP-diacylglycerol (R01799, EC 2.7.7.41). Catalysed by phosphatidate cytidylyltransferase: cdsA (AEBR_0318).
  Phosphatidate <=> 1-Acyl-sn-glycerol 3-phosphate. Phosphatidate + CoA <=> 1-Acyl-sn-glycerol 3-phosphate + Acyl-CoA (R02241, EC 2.3.1.51). Catalysed by 1-acyl-sn-glycerol-3-phosphate acyltransferase: plsC (AEBR_0359).
  1,2-Diacyl-sn-glycerol <=> Phosphatidate. ATP + 1,2-Diacyl-sn-glycerol <=> ADP + Phosphatidate (R02240, EC 2.7.1.107). Catalysed by diacylglycerol kinase (ATP): dgkA (AEBR_2679).
  Phosphatidylcholine <=> (9Z,12Z,15Z)-Octadecatrienoic acid. Phosphatidylcholine + H2O <=> 1-Acyl-sn-glycero-3-phosphocholine + (9Z,12Z,15Z)-Octadecatrienoic acid (R07859, EC 3.1.1.4). Catalysed by phospholipase A1/A2: pldA (AEBR_1995).
  Phosphatidylcholine <=> (9Z,12Z,15Z)-Octadecatrienoic acid. Phosphatidylcholine + H2O <=> 2-Acyl-sn-glycero-3-phosphocholine + (9Z,12Z,15Z)-Octadecatrienoic acid (R07860, EC 3.1.1.32). Catalysed by phospholipase A1/A2: pldA.
  ADP <=> ATP. ATP + NDP <=> ADP + Nucleoside triphosphate (R00331, EC 2.7.4.6). Catalysed by nucleoside-diphosphate kinase: ndk (AEBR_2637).
  L-Glutamate 5-semialdehyde <=> L-Glutamyl 5-phosphate. L-Glutamate 5-semialdehyde + Orthophosphate + NADP+ <=> L-Glutamyl 5-phosphate + NADPH + H+ (R03313, EC 1.2.1.41). Catalysed by glutamate-5-semialdehyde dehydrogenase: proA (AEBR_0134).
  N-Acetyl-L-glutamate 5-semialdehyde <=> N-Acetyl-L-glutamate 5-phosphate. N-Acetyl-L-glutamate 5-semialdehyde + Orthophosphate + NADP+ <=> N-Acetyl-L-glutamate 5-phosphate + NADPH + H+ (R03443, EC 1.2.1.38). Catalysed by N-acetyl-gamma-glutamyl-phosphate reductase: argC (AEBR_0858).
  S-Adenosylmethioninamine + Putrescine <=> Spermidine. S-Adenosylmethioninamine + Putrescine <=> 5'-Methylthioadenosine + Spermidine (R01920, EC 2.5.1.16). Catalysed by spermidine synthase: speE (AEBR_0229).
  sn-Glycerol 3-phosphate <=> Glycerone phosphate. sn-Glycerol 3-phosphate + NAD+ <=> Glycerone phosphate + NADH + H+ (R00842, EC 1.1.1.94). Catalysed by glycerol-3-phosphate dehydrogenase (NAD(P)+): gpsA (AEBR_0140).
  sn-Glycerol 3-phosphate <=> Glycerone phosphate. sn-Glycerol 3-phosphate + NADP+ <=> Glycerone phosphate + NADPH + H+ (R00844, EC 1.1.1.94). Catalysed by glycerol-3-phosphate dehydrogenase (NAD(P)+): gpsA.
  sn-Glycerol 3-phosphate <=> 1-Acyl-sn-glycerol 3-phosphate. Acyl phosphate + sn-Glycerol 3-phosphate <=> 1-Acyl-sn-glycerol 3-phosphate + Orthophosphate (R12241, EC 2.3.1.275). Catalysed by acyl phosphate:glycerol-3-phosphate acyltransferase: plsY (AEBR_0420).
  D-Ribulose 5-phosphate <=> D-Xylulose 5-phosphate (R01529, EC 5.1.3.1). Catalysed by ribulose-phosphate 3-epimerase: rpe (AEBR_1994).
  2-Polyprenyl-6-methoxy-1,4-benzoquinone <=> 2-Polyprenyl-3-methyl-6-methoxy-1,4-benzoquinone. 2-Polyprenyl-6-methoxy-1,4-benzoquinone + S-Adenosyl-L-methionine <=> 2-Polyprenyl-3-methyl-6-methoxy-1,4-benzoquinone + S-Adenosyl-L-homocysteine (R08774). Catalysed by demethylmenaquinone methyltransferase / 2-methoxy-6-polyprenyl-1,4-benzoquinol methylase: ubiE.
  D-Fructose 6-phosphate <=> D-Fructose 1,6-bisphosphate. ATP + D-Fructose 6-phosphate <=> ADP + D-Fructose 1,6-bisphosphate (R00756, EC 2.7.1.11). Catalysed by 6-phosphofructokinase 1: pfk (AEBR_2787).
  D-Fructose 1,6-bisphosphate <=> Glycerone phosphate + D-Glyceraldehyde 3-phosphate (R01068, EC 4.1.2.13). Catalysed by fructose-bisphosphate aldolase, class II: fbaA (AEBR_0543).
  D-Glyceraldehyde 3-phosphate <=> Glycerone phosphate (R01015, EC 5.3.1.1). Catalysed by triosephosphate isomerase (TIM): tpiA (AEBR_0367).
  D-Glyceraldehyde 3-phosphate <=> 3-Phospho-D-glyceroyl phosphate. D-Glyceraldehyde 3-phosphate + Orthophosphate + NAD+ <=> 3-Phospho-D-glyceroyl phosphate + NADH + H+ (R01061, EC 1.2.1.12). Catalysed by glyceraldehyde 3-phosphate dehydrogenase (phosphorylating): gapA (AEBR_0365), gap (AEBR_2788).
  D-Glyceraldehyde 3-phosphate + D-Fructose 6-phosphate <=> D-Erythrose 4-phosphate + D-Xylulose 5-phosphate. D-Fructose 6-phosphate + D-Glyceraldehyde 3-phosphate <=> D-Erythrose 4-phosphate + D-Xylulose 5-phosphate (R01067, EC 2.2.1.1). Catalysed by transketolase: tkt (AEBR_2760), AEBR_2866, AEBR_2867.
  D-Glyceraldehyde 3-phosphate + Sedoheptulose 7-phosphate <=> D-Xylulose 5-phosphate + D-Ribose 5-phosphate. Sedoheptulose 7-phosphate + D-Glyceraldehyde 3-phosphate <=> D-Ribose 5-phosphate + D-Xylulose 5-phosphate (R01641, EC 2.2.1.1). Catalysed by transketolase: tkt, AEBR_2866, AEBR_2867.
  D-Ribose 5-phosphate <=> 5-Phospho-alpha-D-ribose 1-diphosphate. ATP + D-Ribose 5-phosphate <=> AMP + 5-Phospho-alpha-D-ribose 1-diphosphate (R01049, EC 2.7.6.1). Catalysed by ribose-phosphate pyrophosphokinase: prs (AEBR_0669).
  D-Ribose 5-phosphate <=> D-Ribulose 5-phosphate (R01056, EC 5.3.1.6). Catalysed by ribose 5-phosphate isomerase B: rpiB (AEBR_0873).
  D-Glyceraldehyde 3-phosphate + Sedoheptulose 7-phosphate <=> D-Erythrose 4-phosphate + D-Fructose 6-phosphate. Sedoheptulose 7-phosphate + D-Glyceraldehyde 3-phosphate <=> D-Erythrose 4-phosphate + D-Fructose 6-phosphate (R08575, EC 2.2.1.2). Catalysed by transaldolase: tal (AEBR_2721).
  D-Fructose 6-phosphate <=> D-Fructose 1,6-bisphosphate. D-Fructose 1,6-bisphosphate + H2O <=> D-Fructose 6-phosphate + Orthophosphate (R00762, EC 3.1.3.11). Catalysed by fructose-1,6-bisphosphatase I: fbp1 (AEBR_1539), fbp2 (AEBR_2778).
  L-2-Aminoadipate <=> 2-Oxoadipate. L-2-Aminoadipate + 2-Oxoglutarate <=> 2-Oxoadipate + L-Glutamate (R01939, EC 2.6.1.39). Catalysed by 2-aminoadipate transaminase: AEBR_2015.
  2-Oxoadipate <=> Glutaryl-CoA. 2-Oxoadipate + CoA + NAD+ <=> Glutaryl-CoA + CO2 + NADH + H+ (R01933, EC 1.2.1.-). Catalysed by dihydrolipoyl dehydrogenase: lpdA, gcvL.
  Indole <=> L-Tryptophan. L-Serine + Indole <=> L-Tryptophan + H2O (R00674, EC 4.2.1.20). Catalysed by tryptophan synthase alpha chain: trpA; tryptophan synthase beta chain: trpB1; tryptophan synthase beta chain: trpB2.
  Urea-1-carboxylate <=> CO2. Urea-1-carboxylate + H2O <=> 2 CO2 + 2 Ammonia (R00005, EC 3.5.1.54). Catalysed by allophanate hydrolase: AEBR_2021.
  L-Arginine <=> Agmatine. L-Arginine <=> Agmatine + CO2 (R00566, EC 4.1.1.19). Catalysed by arginine decarboxylase: speA (AEBR_1815).
  Agmatine <=> Putrescine. Agmatine + H2O <=> Putrescine + Urea (R01157, EC 3.5.3.11). Catalysed by agmatinase: speB (AEBR_1177).
  Agmatine <=> N1-[(S)-3-amino-3-carboxypropyl]agmatine. N1-[(S)-3-amino-3-carboxypropyl]agmatine + NADP+ + H2O <=> Agmatine + L-Aspartate 4-semialdehyde + NADPH + H+ (R13291, EC 1.5.1.55). Catalysed by carboxyaminopropylagmatine dehydrogenase: AEBR_2382.
  N1-[(S)-3-amino-3-carboxypropyl]agmatine <=> N1-(3-Aminopropyl)agmatine. N1-[(S)-3-amino-3-carboxypropyl]agmatine <=> N1-(3-Aminopropyl)agmatine + CO2 (R13284, EC 4.1.1.127). Catalysed by carboxyaminopropylagmatine decarboxylase: nspC (AEBR_2380).
  Prephenate <=> 3-(4-Hydroxyphenyl)pyruvate. Prephenate + NAD+ <=> 3-(4-Hydroxyphenyl)pyruvate + CO2 + NADH + H+ (R01728, EC 1.3.1.12). Catalysed by prephenate dehydrogenase: tyrA (AEBR_1548).
  Isocitrate <=> Oxalosuccinate. Isocitrate + NADP+ <=> Oxalosuccinate + NADPH + H+ (R01899, EC 1.1.1.42). Catalysed by isocitrate dehydrogenase: icd (AEBR_1766).
  Oxalosuccinate <=> 2-Oxoglutarate. Oxalosuccinate <=> 2-Oxoglutarate + CO2 (R00268, EC 1.1.1.42). Catalysed by isocitrate dehydrogenase: icd.
  (S)-Malate <=> Oxaloacetate. (S)-Malate + Quinone <=> Oxaloacetate + Hydroquinone (R00361, EC 1.1.5.4). Catalysed by malate dehydrogenase (quinone): mqo (AEBR_0704).
  (S)-Malate <=> Fumarate. (S)-Malate <=> Fumarate + H2O (R01082, EC 4.2.1.2). Catalysed by fumarate hydratase, class I: fumA1 (AEBR_0393), fumA2 (AEBR_1409); fumarate hydratase, class II: fumC (AEBR_1408).
  D-Glucose 1-phosphate <=> alpha-D-Glucose 6-phosphate (R00959, EC 5.4.2.2). Catalysed by phosphoglucomutase: pgmA (AEBR_2781); phosphomannomutase / phosphoglucomutase: AEBR_0131.
  alpha-D-Glucose 6-phosphate <=> beta-D-Glucose 6-phosphate (R02739, EC 5.3.1.9). Catalysed by glucose-6-phosphate isomerase: pgi (AEBR_2388).
  beta-D-Glucose 6-phosphate <=> D-Glucono-1,5-lactone 6-phosphate. beta-D-Glucose 6-phosphate + NADP+ <=> D-Glucono-1,5-lactone 6-phosphate + NADPH + H+ (R02736, EC 1.1.1.363, 1.1.1.49). Catalysed by glucose-6-phosphate 1-dehydrogenase: zwf (AEBR_2392).
  D-Glucono-1,5-lactone 6-phosphate <=> 6-Phospho-D-gluconate. D-Glucono-1,5-lactone 6-phosphate + H2O <=> 6-Phospho-D-gluconate (R02035, EC 3.1.1.31). Catalysed by 6-phosphogluconolactonase: pgl (AEBR_2391).
  beta-D-Glucose 6-phosphate <=> D-Glucono-1,5-lactone 6-phosphate. beta-D-Glucose 6-phosphate + NAD+ <=> D-Glucono-1,5-lactone 6-phosphate + NADH + H+ (R10907, EC 1.1.1.363). Catalysed by glucose-6-phosphate 1-dehydrogenase: zwf.
  alpha-D-Glucose 6-phosphate <=> beta-D-Fructose 6-phosphate (R02740, EC 5.3.1.9). Catalysed by glucose-6-phosphate isomerase: pgi.
  alpha-D-Glucose 6-phosphate <=> D-Fructose 6-phosphate (R13199, EC 5.3.1.9). Catalysed by glucose-6-phosphate isomerase: pgi.
  D-Glucose 1-phosphate <=> D-Glucose 6-phosphate (R08639, EC 5.4.2.2). Catalysed by phosphoglucomutase: pgmA; phosphomannomutase / phosphoglucomutase: AEBR_0131.
  D-Glucose 6-phosphate <=> D-Glucose. ATP + D-Glucose <=> ADP + D-Glucose 6-phosphate (R00299, EC 2.7.1.2). Catalysed by glucokinase: AEBR_0344.
  D-Glucose 6-phosphate <=> D-Fructose 6-phosphate (R00771, EC 5.3.1.9). Catalysed by glucose-6-phosphate isomerase: pgi.
  1D-myo-Inositol 3-phosphate <=> myo-Inositol. 1D-myo-Inositol 3-phosphate + H2O <=> myo-Inositol + Orthophosphate (R01187, EC 3.1.3.25). Catalysed by myo-inositol-1(or 4)-monophosphatase: suhB (AEBR_0638).
  Starch <=> D-Glucose 1-phosphate. Starch + Orthophosphate <=> Amylose + D-Glucose 1-phosphate (R02111, EC 2.4.1.1). Catalysed by glycogen phosphorylase: AEBR_2782; 4-alpha-glucanotransferase: AEBR_2789.
  L-Homoserine <=> O-Succinyl-L-homoserine. Succinyl-CoA + L-Homoserine <=> CoA + O-Succinyl-L-homoserine (R01777, EC 2.3.1.46). Catalysed by homoserine O-acetyltransferase/O-succinyltransferase: metX (AEBR_1249); homoserine O-succinyltransferase/O-acetyltransferase: metA (AEBR_2319).
  O-Succinyl-L-homoserine <=> Succinate + L-Cystathionine. O-Succinyl-L-homoserine + L-Cysteine <=> L-Cystathionine + Succinate (R03260, EC 2.5.1.48). Catalysed by cystathionine gamma-synthase: AEBR_0834.
  Succinate <=> Fumarate. Succinate + NAD+ <=> Fumarate + NADH + H+ (R00402, EC 1.3.1.6). Catalysed by NADH-dependent fumarate reductase subunit A: sdhA (AEBR_0166).
  Succinate <=> Succinyl-CoA. ATP + Succinate + CoA <=> ADP + Orthophosphate + Succinyl-CoA (R00405, EC 6.2.1.5). Catalysed by succinyl-CoA synthetase alpha subunit: sucD (AEBR_2594); succinyl-CoA synthetase beta subunit: sucC (AEBR_2593).
  Succinate <=> Fumarate. Quinone + Succinate <=> Hydroquinone + Fumarate (R02164, EC 1.3.5.1). Catalysed by succinate dehydrogenase flavoprotein subunit: frdA1 (AEBR_0391), frdA2 (AEBR_0395), frdA3 (AEBR_2576); succinate dehydrogenase iron-sulfur subunit: frdB1 (AEBR_0390), frdB2 (AEBR_0394), frdB3 (AEBR_2577); succinate dehydrogenase subunit C: frdC1 (AEBR_0392), frdC2 (AEBR_0396), frdC3 (AEBR_2575).
  L-Threonine <=> Glycine. L-Threonine <=> Glycine + Acetaldehyde (R00751, EC 4.1.2.48). Catalysed by threonine aldolase: AEBR_1331.
  L-Threonine <=> 2-Oxobutanoate. L-Threonine <=> 2-Oxobutanoate + Ammonia (R00996, EC 4.3.1.19). Catalysed by threonine dehydratase: ilvA.
  Fe-coproporphyrin III <=> Coproporphyrin III. Fe-coproporphyrin III + 2 H+ <=> Coproporphyrin III + Fe2+ (R11329, EC 4.99.1.9). Catalysed by protoporphyrin/coproporphyrin ferrochelatase: hemH.
  Aminofructose 6-phosphate <=> Iminoerythrose 4-phosphate. Aminofructose 6-phosphate + D-Ribose 5-phosphate <=> Iminoerythrose 4-phosphate + Sedoheptulose 7-phosphate (R06590, EC 2.2.1.1). Catalysed by transketolase: tkt, AEBR_2866, AEBR_2867.
  AMP <=> ADP. ATP + AMP <=> 2 ADP (R00127, EC 2.7.4.3). Catalysed by adenylate kinase: adk (AEBR_0964).
  IMP <=> 1-(5'-Phosphoribosyl)-5-formamido-4-imidazolecarboxamide. IMP + H2O <=> 1-(5'-Phosphoribosyl)-5-formamido-4-imidazolecarboxamide (R01127, EC 3.5.4.10). Catalysed by phosphoribosylaminoimidazolecarboxamide formyltransferase / IMP cyclohydrolase: purH (AEBR_2324).
  IMP <=> Xanthosine 5'-phosphate. IMP + NAD+ + H2O <=> Xanthosine 5'-phosphate + NADH + H+ (R01130, EC 1.1.1.205). Catalysed by IMP dehydrogenase: guaB (AEBR_1212).
  Xanthosine 5'-phosphate <=> Xanthine. Xanthosine 5'-phosphate + Diphosphate <=> Xanthine + 5-Phospho-alpha-D-ribose 1-diphosphate (R02142, EC 2.4.2.22). Catalysed by xanthine phosphoribosyltransferase: AEBR_2012.
  Xanthosine 5'-phosphate <=> Xanthosine. Xanthosine 5'-phosphate + H2O <=> Xanthosine + Orthophosphate (R02719, EC 3.1.3.5). Catalysed by 5'/3'-nucleotidase: umpG (AEBR_2957).
  Xanthosine <=> Xanthine. Xanthosine + Orthophosphate <=> Xanthine + alpha-D-Ribose 1-phosphate (R02297, EC 2.4.2.1). Catalysed by purine/pyrimidine-nucleoside phosphorylase: AEBR_0909, AEBR_1193.
  L-Asparagine <=> L-Aspartate. L-Asparagine + H2O <=> L-Aspartate + Ammonia (R00485, EC 3.5.1.1). Catalysed by L-asparaginase: ansB (AEBR_0387), AEBR_1046.
  Sulfate <=> Adenylyl sulfate. ATP + Sulfate <=> Diphosphate + Adenylyl sulfate (R00529, EC 2.7.7.4). Catalysed by sulfate adenylyltransferase subunit 1: cysN (AEBR_3025); sulfate adenylyltransferase subunit 2: cysD (AEBR_3024).
  L-Asparagine <=> L-Aspartate. ATP + L-Aspartate + L-Glutamine + H2O <=> AMP + Diphosphate + L-Asparagine + L-Glutamate (R00578, EC 6.3.5.4). Catalysed by asparagine synthase (glutamine-hydrolysing): asnB (AEBR_0161), AEBR_0582, AEBR_0594, asnBII (AEBR_2850).
  (S)-Lactate <=> Pyruvate. (S)-Lactate + NAD+ <=> Pyruvate + NADH + H+ (R00703, EC 1.1.1.27). Catalysed by L-lactate dehydrogenase: AEBR_1354.
  Ethanol <=> Acetaldehyde. Ethanol + NADP+ <=> Acetaldehyde + NADPH + H+ (R00746, EC 1.1.1.2). Catalysed by alcohol dehydrogenase (NADP+): AEBR_2131.
  5-Phosphoribosylamine <=> 5-Phospho-alpha-D-ribose 1-diphosphate. 5-Phosphoribosylamine + Diphosphate + L-Glutamate <=> L-Glutamine + 5-Phospho-alpha-D-ribose 1-diphosphate + H2O (R01072, EC 2.4.2.14). Catalysed by amidophosphoribosyltransferase: purF (AEBR_0400).
  L-Leucine <=> 4-Methyl-2-oxopentanoate. L-Leucine + 2-Oxoglutarate <=> 4-Methyl-2-oxopentanoate + L-Glutamate (R01090, EC 2.6.1.42). Catalysed by branched-chain amino acid aminotransferase: ilvE.
  beta-D-Glucose <=> beta-D-Glucose 6-phosphate. ATP + beta-D-Glucose <=> ADP + beta-D-Glucose 6-phosphate (R01600, EC 2.7.1.2). Catalysed by glucokinase: AEBR_0344.
  Apo-[acyl-carrier protein] <=> Acyl-carrier protein. CoA + Apo-[acyl-carrier protein] <=> Adenosine 3',5'-bisphosphate + Acyl-carrier protein (R01625, EC 2.7.8.7). Catalysed by holo-[acyl-carrier protein] synthase: acpS (AEBR_2724).
  alpha-D-Glucose <=> alpha-D-Glucose 6-phosphate. ATP + alpha-D-Glucose <=> ADP + alpha-D-Glucose 6-phosphate (R01786, EC 2.7.1.2). Catalysed by glucokinase: AEBR_0344.
  N-Acetylornithine <=> N-Acetyl-L-glutamate 5-semialdehyde. N-Acetylornithine + 2-Oxoglutarate <=> N-Acetyl-L-glutamate 5-semialdehyde + L-Glutamate (R02283, EC 2.6.1.11). Catalysed by acetylornithine/N-succinyldiaminopimelate aminotransferase: argD (AEBR_2657).
  5-Phosphoribosylamine <=> 5'-Phosphoribosylglycinamide. ATP + 5-Phosphoribosylamine + Glycine <=> ADP + Orthophosphate + 5'-Phosphoribosylglycinamide (R04144, EC 6.3.4.13). Catalysed by phosphoribosylamine---glycine ligase: purD (AEBR_1588).
  5'-Phosphoribosylglycinamide <=> 5'-Phosphoribosyl-N-formylglycinamide. 10-Formyltetrahydrofolate + 5'-Phosphoribosylglycinamide <=> Tetrahydrofolate + 5'-Phosphoribosyl-N-formylglycinamide (R04325, EC 2.1.2.2). Catalysed by phosphoribosylglycinamide formyltransferase 1: purN (AEBR_3088).
  5'-Phosphoribosyl-N-formylglycinamide <=> 2-(Formamido)-N1-(5'-phosphoribosyl)acetamidine. ATP + 5'-Phosphoribosyl-N-formylglycinamide + L-Glutamine + H2O <=> ADP + Orthophosphate + 2-(Formamido)-N1-(5'-phosphoribosyl)acetamidine + L-Glutamate (R04463, EC 6.3.5.3). Catalysed by phosphoribosylformylglycinamidine synthase subunit PurS: purS (AEBR_0356); phosphoribosylformylglycinamidine synthase subunit PurQ / glutaminase: purQ; phosphoribosylformylglycinamidine synthase subunit PurL: purL (AEBR_2353).
  2-(Formamido)-N1-(5'-phosphoribosyl)acetamidine <=> Aminoimidazole ribotide. ATP + 2-(Formamido)-N1-(5'-phosphoribosyl)acetamidine <=> ADP + Orthophosphate + Aminoimidazole ribotide (R04208, EC 6.3.3.1). Catalysed by phosphoribosylformylglycinamidine cyclo-ligase: purM (AEBR_0230).
  5-Carboxyamino-1-(5-phospho-D-ribosyl)imidazole <=> 1-(5-Phospho-D-ribosyl)-5-amino-4-imidazolecarboxylate (R07405, EC 5.4.99.18). Catalysed by 5-(carboxyamino)imidazole ribonucleotide mutase: purE2 (AEBR_2461).
  1-(5-Phospho-D-ribosyl)-5-amino-4-imidazolecarboxylate <=> 1-(5'-Phosphoribosyl)-5-amino-4-(N-succinocarboxamide)-imidazole. ATP + 1-(5-Phospho-D-ribosyl)-5-amino-4-imidazolecarboxylate + L-Aspartate <=> ADP + Orthophosphate + 1-(5'-Phosphoribosyl)-5-amino-4-(N-succinocarboxamide)-imidazole (R04591, EC 6.3.2.6). Catalysed by phosphoribosylaminoimidazole-succinocarboxamide synthase: purC (AEBR_0355).
  1-(5'-Phosphoribosyl)-5-amino-4-(N-succinocarboxamide)-imidazole <=> 1-(5'-Phosphoribosyl)-5-amino-4-imidazolecarboxamide. 1-(5'-Phosphoribosyl)-5-amino-4-(N-succinocarboxamide)-imidazole <=> Fumarate + 1-(5'-Phosphoribosyl)-5-amino-4-imidazolecarboxamide (R04559, EC 4.3.2.2). Catalysed by adenylosuccinate lyase: purB (AEBR_0114).
  1-(5'-Phosphoribosyl)-5-amino-4-imidazolecarboxamide <=> 1-(5'-Phosphoribosyl)-5-formamido-4-imidazolecarboxamide. 10-Formyltetrahydrofolate + 1-(5'-Phosphoribosyl)-5-amino-4-imidazolecarboxamide <=> Tetrahydrofolate + 1-(5'-Phosphoribosyl)-5-formamido-4-imidazolecarboxamide (R04560, EC 2.1.2.3). Catalysed by phosphoribosylaminoimidazolecarboxamide formyltransferase / IMP cyclohydrolase: purH.
  5'-Phosphoribosylglycinamide <=> 5'-Phosphoribosyl-N-formylglycinamide. Formate + ATP + 5'-Phosphoribosylglycinamide <=> ADP + Orthophosphate + 5'-Phosphoribosyl-N-formylglycinamide (R06974, EC 6.3.1.21). Catalysed by phosphoribosylglycinamide formyltransferase 2: purT (AEBR_0225).
  2-Octaprenyl-6-methoxy-1,4-benzoquinone <=> 2-Octaprenyl-3-methyl-6-methoxy-1,4-benzoquinone. 2-Octaprenyl-6-methoxy-1,4-benzoquinone + S-Adenosyl-L-methionine <=> 2-Octaprenyl-3-methyl-6-methoxy-1,4-benzoquinone + S-Adenosyl-L-homocysteine (R04990). Catalysed by demethylmenaquinone methyltransferase / 2-methoxy-6-polyprenyl-1,4-benzoquinol methylase: ubiE.
  UDP-glucose <=> D-Glucose 1-phosphate. UTP + D-Glucose 1-phosphate <=> Diphosphate + UDP-glucose (R00289, EC 2.7.7.9). Catalysed by UTP--glucose-1-phosphate uridylyltransferase: galU (AEBR_2393).
  Enzyme N6-(dihydrolipoyl)lysine + NAD+ <=> Enzyme N6-(lipoyl)lysine + NADH + H+ (R07618, EC 1.8.1.4). Catalysed by dihydrolipoyl dehydrogenase: lpdA, gcvL.

## Other genes on the map
  plsX (AEBR_2640): acyl phosphate synthase [K03621; EC 2.3.1.274]

## Modules complete in this genome
  Valine/isoleucine biosynthesis, pyruvate => valine / 2-oxobutanoate => isoleucine (M00019)
  Cysteine biosynthesis, serine => cysteine (M00021)
  Shikimate pathway, phosphoenolpyruvate + erythrose-4P => chorismate (M00022)
  Tryptophan biosynthesis, chorismate => tryptophan (M00023)
  Histidine biosynthesis, PRPP => histidine (M00026)
  Threonine biosynthesis, aspartate => homoserine => threonine (M00018)
  Heme biosynthesis, plants and bacteria, glutamate => heme (M00121)
  Leucine biosynthesis, 2-oxoisovalerate => 2-oxoisocaproate (M00432)

## Related pathways
  Glycolysis / Gluconeogenesis; Citrate cycle (TCA cycle); Pentose phosphate pathway; Ascorbate and aldarate metabolism; Mycolic acid biosynthesis; Ubiquinone and other terpenoid-quinone biosynthesis; Arginine biosynthesis; Purine metabolism; Alanine, aspartate and glutamate metabolism; Glycine, serine and threonine metabolism; Monobactam biosynthesis; Cysteine and methionine metabolism; Valine, leucine and isoleucine degradation; Valine, leucine and isoleucine biosynthesis; Lysine biosynthesis; Carbapenem biosynthesis; Histidine metabolism; Phenylalanine, tyrosine and tryptophan biosynthesis; Novobiocin biosynthesis; Phosphonate and phosphinate metabolism; Cyanoamino acid metabolism; Starch and sucrose metabolism; Streptomycin biosynthesis; Glycerolipid metabolism; Glycerophospholipid metabolism; alpha-Linolenic acid metabolism; Glyoxylate and dicarboxylate metabolism; Butanoate metabolism; Riboflavin metabolism; Pantothenate and CoA biosynthesis; Porphyrin metabolism; Terpenoid backbone biosynthesis; Biosynthesis of various plant secondary metabolites
